refData_noConstraints (opencobra/cobratoolbox): Dietary fiber binding
Organism: Homo sapiens
12 reactions.

1. binding of betaglucans with glycocholate in the intestinal lumen, reducing serum cholsterol levels. (BGLUGCHe)
   glycocholate + beta-glucans → beta glucan-glycocholate complex  (extracellular space)
   Evidence: PMID 17251929, 18302966
   Note: oxidized beta glucan forms binds the bile acids more effectively. beta glucan binds bile acids and leads to enhanced excretion, there by the 7-alpha hydroxylase pathway is activated laeding to increased cholesterol catabolism for synthesis of more bile acids (regulates cholesterol metabolism). however the decreased serum cholesterol levels are brought about by many other cumulative effects (water unstirred action of dieatary fibres, glycemic role etc) (PMID: 18302966, Gunness P, Gidley MJ. (2010). Food & Function 1: 149-55).

2. binding of betaglucans with taurocholate in the intestinal lumen, reducing serum cholsterol levels. (BGLUTCHLe)
   taurocholate + beta-glucans → beta glucan-taurocholic acid complex  (extracellular space)
   Evidence: PMID 17251929, 18302966
   Note: oxidized beta glucan forms binds the bile acids more effectively. beta glucan binds bile acids and leads to enhanced excretion, there by the 7-alpha hydroxylase pathway is activated laeding to increased cholesterol catabolism for synthesis of more bile acids (regulates cholesterol metabolism). however the decreased serum cholesterol levels are brought about by many other cumulative effects (water unstirred action of dieatary fibres, glycemic role etc) (PMID: 18302966, Gunness P, Gidley MJ. (2010). Food & Function 1: 149-55).

3. binding of betaglucans with taurodeoxycholate in the intestinal lumen, reducing serum cholsterol levels. (BGLUTDECHOe)
   beta-glucans + Taurodeoxycholic acid → beta glucan-taurodeoxycholic acid complex  (extracellular space)
   Evidence: PMID 17251929, 18302966
   Note: oxidized beta glucan forms binds the bile acids more effectively. beta glucan binds bile acids and leads to enhanced excretion, there by the 7-alpha hydroxylase pathway is activated laeding to increased cholesterol catabolism for synthesis of more bile acids (regulates cholesterol metabolism). however the decreased serum cholesterol levels are brought about by many other cumulative effects (water unstirred action of dieatary fibres, glycemic role etc) (PMID: 18302966, Gunness P, Gidley MJ. (2010). Food & Function 1: 149-55).

4. binding of guar gums with deoxyxholic acid in the intestinal lumen, reducing serum cholsterol levels. (GUMDCHAe)
   gums + deoxycholic acid → guar gum-deoxyxholic acid complex  (extracellular space)
   Evidence: PMID 21611850, 7825524, 18302966
   Note: guar gum binds bile acids and leads to enhanced excretion, there by the 7-alpha hydroxylase pathway is activated laeding to increased cholesterol catabolism for synthesis of more bile acids (regulates cholesterol metabolism). however the decreased serum cholesterol levels are brought about by many other cumulative effects (water unstirred action of dieatary fibres, glycemic role etc) (PMID: 18302966, Gunness P, Gidley MJ. (2010). Food & Function 1: 149-55).

5. Binding of guar gums with glycocholate in the intestinal lumen, reducing serum cholsterol levels. (GUMGCHLe)
   glycocholate + gums → guar gum-glycocholate complex  (extracellular space)
   Evidence: PMID 21611850, 7825524, 18302966
   Note: guar gum binds bile acids and leads to enhanced excretion, there by the 7-alpha hydroxylase pathway is activated laeding to increased cholesterol catabolism for synthesis of more bile acids (regulates cholesterol metabolism). however the decreased serum cholesterol levels are brought about by many other cumulative effects (water unstirred action of dieatary fibres, glycemic role etc) (PMID: 18302966, Gunness P, Gidley MJ. (2010). Food & Function 1: 149-55).

6. Binding of guar gums with taurocholate in the intestinal lumen, reducing serum cholsterol levels. (GUMTCHOLe)
   taurocholate + gums → guar gum-taurocholic acid complex  (extracellular space)
   Evidence: PMID 21611850, 7825524, 18302966
   Note: guar gum binds bile acids and leads to enhanced excretion, there by the 7-alpha hydroxylase pathway is activated laeding to increased cholesterol catabolism for synthesis of more bile acids (regulates cholesterol metabolism). however the decreased serum cholesterol levels are brought about by many other cumulative effects (water unstirred action of dieatary fibres, glycemic role etc) (PMID: 18302966, Gunness P, Gidley MJ. (2010). Food & Function 1: 149-55).

7. binding of pectins with deoxycholic acid in the intestinal lumen, reducing serum cholsterol levels. (PECDCHe)
   H+ + deoxycholic acid + pectins → pectin-deoxycholic acid complex  (extracellular space)
   Evidence: PMID 16925468, 12537466, 9808647, 18302966
   Note: pectin binds bile acids and leads to enhanced excretion, there by the 7-alpha hydroxylase pathway is activated laeding to increased cholesterol catabolism for synthesis of more bile acids (regulates cholesterol metabolism). however the decreased serum cholesterol levels are brought about by many other cumulative effects (water unstirred action of dieatary fibres, glycemic role etc) (PMID: 18302966, Gunness P, Gidley MJ. (2010). Food & Function 1: 149-55). pectin also binds more effeciently cholic acid.  one proton added to reactants for elemental balancing.

8. binding of pectins with glycocholate in the intestinal lumen, reducing serum cholsterol levels. (PECGCHLe)
   H+ + glycocholate + pectins → pectin-glycocholate complex  (extracellular space)
   Evidence: PMID 16925468, 12537466, 9808647, 18302966
   Note: pectin binds bile acids and leads to enhanced excretion, there by the 7-alpha hydroxylase pathway is activated laeding to increased cholesterol catabolism for synthesis of more bile acids (regulates cholesterol metabolism). however the decreased serum cholesterol levels are brought about by many other cumulative effects (water unstirred action of dieatary fibres, glycemic role etc) (PMID: 18302966, Gunness P, Gidley MJ. (2010). Food & Function 1: 149-55). pectin also binds more effeciently cholic acid. one proton added to reactants for elemental balancing.

9. Binding of pectins with taurocholate in the intestinal lumen, reducing serum cholsterol levels. (PECTCHLe)
   H+ + taurocholate + pectins → pectin-taurocholic acid complex  (extracellular space)
   Evidence: PMID 16925468, 12537466, 9808647, 18302966
   Note: pectin binds bile acids and leads to enhanced excretion, there by the 7-alpha hydroxylase pathway is activated laeding to increased cholesterol catabolism for synthesis of more bile acids (regulates cholesterol metabolism). however the decreased serum cholesterol levels are brought about by many other cumulative effects (water unstirred action of dieatary fibres, glycemic role etc) (PMID: 18302966, Gunness P, Gidley MJ. (2010). Food & Function 1: 149-55). pectin also binds more effeciently cholic acid. one proton added to reactants for elemental balancing.

10. binding of psyllium with glycocholate in the intestinal lumen, reducing serum cholsterol levels. (PSYGCHe)
   glycocholate + psyllium → psillium-glycocholic acid complex  (extracellular space)
   Evidence: PMID 18302966
   Note: psyllium consists of two parts- arabinoxylan, which is a hemi-cellulose and beta-sitosterol. Psyllium binds bile acids and leads to enhanced excretion, there by the 7-alpha hydroxylase pathway is activated laeding to increased cholesterol catabolism for synthesis of more bile acids (regulates cholesterol metabolism). however the decreased serum cholesterol levels are brought about by many other cumulative effects (water unstirred action of dieatary fibres, glycemic role etc) (PMID: 18302966, Gunness P, Gidley MJ. (2010). Food & Function 1: 149-55).

11. binding of psyllium with taurocholate in the intestinal lumen, reducing serum cholsterol levels. (PSYTCHe)
   taurocholate + psyllium → psyllium-taurocholic acid complex  (extracellular space)
   Evidence: PMID 18302966
   Note: psyllium consists of two parts- arabinoxylan, which is a hemi-cellulose and beta-sitosterol. Psyllium binds bile acids and leads to enhanced excretion, there by the 7-alpha hydroxylase pathway is activated laeding to increased cholesterol catabolism for synthesis of more bile acids (regulates cholesterol metabolism). however the decreased serum cholesterol levels are brought about by many other cumulative effects (water unstirred action of dieatary fibres, glycemic role etc) (PMID: 18302966, Gunness P, Gidley MJ. (2010). Food & Function 1: 149-55).

12. binding of psyllium with taurodeoxycholate in the intestinal lumen, reducing serum cholsterol levels. (PSYTDECHe)
   Taurodeoxycholic acid + psyllium → psyllium-taurodeoxycholic acid complex  (extracellular space)
   Evidence: PMID 18302966
   Note: psyllium consists of two parts- arabinoxylan, which is a hemi-cellulose and beta-sitosterol. Psyllium binds bile acids and leads to enhanced excretion, there by the 7-alpha hydroxylase pathway is activated laeding to increased cholesterol catabolism for synthesis of more bile acids (regulates cholesterol metabolism). however the decreased serum cholesterol levels are brought about by many other cumulative effects (water unstirred action of dieatary fibres, glycemic role etc) (PMID: 18302966, Gunness P, Gidley MJ. (2010). Food & Function 1: 149-55). Deoxycholic acid is a secondary bile salt for